Reactions with no subsystem in Natronococcus occultus SP4
Subsystem of Path2Models BMID000000142326, a genome-scale metabolic model of Natronococcus occultus SP4. It holds 19 reactions and 49 genes.

1. succinate:acceptor oxidoreductase, EC 1.3.99.1
   AH2 + fumarate(2-) ⇌ succinate(2-) + an oxidized electron acceptor  (intracellular)
   Genes: NATOC_RS05545 or NATOC_RS05550 or NATOC_RS05555 or sdhC or NATOC_RS05600

2. O3-acetyl-L-serine:thiosulfate 2-amino-2-carboxyethyltransferase (reducing, L-cysteine-forming), EC 2.5.1.47, 2.5.1.49, 4.2.99.8
   H(+) + thioredoxin + trioxidosulfanidosulfate(1-) + O-acetyl-L-serine zwitterion ⇌ thioredoxin disulfide + acetate + L-cysteine zwitterion + HSO(3)(-)  (intracellular)
   Genes: NATOC_RS05115 or NATOC_RS07445 or NATOC_RS02130 or NATOC_RS18850

3. citrate oxaloacetate-lyase (forming acetate from the pro-S carboxymethyl group of citrate), EC 4.1.3.6
   citrate ⇌ acetate + oxaloacetate  (intracellular)
   Genes: NATOC_RS04555 or citE or citZ

4. R05062, EC 1.1.2.8, 1.1.99.8
   prop-2-ynal + pyrroloquinoline quinol(3-) ⇌ prop-2-yn-1-ol + pyrroloquinoline quinone  (intracellular)
   Genes: NATOC_RS08425

5. 2-Acetolactate pyruvate-lyase (carboxylating), EC 2.2.1.6
   pyruvate + 2-Hydroxyethyl-ThPP ⇌ H(+) + 2-acetyllactate + Thiamine diphosphate  (intracellular)
   Genes: NATOC_RS05320 or ilvN or ilvB or NATOC_RS20540

6. methanol:hydrogen-peroxide oxidoreductase, EC 1.11.1.21, 1.11.1.6, 1.11.1.7
   2 H2O + formaldehyde ⇌ methanol + hydrogen peroxide  (intracellular)
   Genes: NATOC_RS17405 or katG or katG

7. citrate hydroxymutase, EC 4.2.1.3
   isocitrate(3-) ⇌ citrate  (intracellular)
   Genes: acnA or NATOC_RS11025

8. squalene synthase, EC 2.5.1.21
   H(+) + 2 Farnesyl diphosphate + NADPH ⇌ 2 diphosphate(3-) + squalene + NADP(+)  (intracellular)
   Genes: NATOC_RS04685

9. 2-oxoglutarate:[dihydrolipoyllysine-residue succinyltransferase]-lipoyllysine 2-oxidoreductase (decarboxylating, acceptor-succinylating), EC 1.2.4.2
   2 H(+) + 2-oxoglutarate + Enzyme N6-(lipoyl)lysine ⇌ CO(2) + [Dihydrolipoyllysine-residue succinyltransferase] S-succinyldihydrolipoyllysine  (intracellular)
   Genes: NATOC_RS00595 or NATOC_RS04210 or NATOC_RS04215 or NATOC_RS10450 or NATOC_RS17155 or NATOC_RS17160 or NATOC_RS18340

10. pyruvate:NAD+ 2-oxidoreductase (CoA-acetylating), EC 1.2.1.-, 1.2.1.51, 1.2.4.1, 1.8.1.4, 2.3.1.12
   CoA + pyruvate + NAD(+) ⇌ NADH(2-) + CO(2) + acetyl-CoA(4-)  (intracellular)
   Genes: NATOC_RS00595 or pdhA or NATOC_RS04185 or NATOC_RS04190 or NATOC_RS04205 or NATOC_RS04275 or NATOC_RS04280 or NATOC_RS10450 or NATOC_RS18340 or NATOC_RS18345 or NATOC_RS18350 or pdhA

11. Acetyl-CoA:carbon-dioxide ligase (ADP-forming), EC 6.4.1.2
   acetyl-CoA(4-) + Carboxybiotin-carboxyl-carrier protein ⇌ malonyl-CoA(5-) + Holo-[carboxylase]  (intracellular)
   Genes: NATOC_RS06910

12. biotin-carboxyl-carrier-protein:carbon-dioxide ligase (ADP-forming), EC 6.3.4.14
   ATP + bicarbonate + Holo-[carboxylase] ⇌ Carboxybiotin-carboxyl-carrier protein + ADP + phosphate  (intracellular)
   Genes: NATOC_RS06910

13. Tetrahydrosarcinapterin + Acetyl-CoA <=> 5-Methyl-H4SPT + CoA + CO, EC 2.3.1.-
   5,6,7,8-tetrahydrosarcinapterin + acetyl-CoA(4-) ⇌ 5-methyltetrahydrosarcinapterin(4-) + CoA + carbon monoxide(1+)  (intracellular)
   Genes: NATOC_RS15000 or NATOC_RS15010

14. 2-Oxoglutarate dehydrogenase complex, EC 1.2.1.52, 1.2.4.2, 1.8.1.4, 2.3.1.61
   CoA + 2-oxoglutarate + NAD(+) ⇌ NADH(2-) + CO(2) + succinyl-CoA(5-)  (intracellular)
   Genes: NATOC_RS00595 or NATOC_RS04210 or NATOC_RS04215 or NATOC_RS10450 or NATOC_RS17155 or NATOC_RS17160 or NATOC_RS18340

15. R09094
   H(+) + formate ⇌ CO(2) + H2  (intracellular)
   Genes: fdhF or fdhF or NATOC_RS10015 or NATOC_RS10020 or NATOC_RS15850 or NATOC_RS15855

16. RXN-13158.c, EC 1.1.1.85
   NAD(+) + (2R,3S)-3-isopropylmalate(2-) ⇌ NADH(2-) + CO(2) + 4-methyl-2-oxopentanoate  (intracellular)
   Genes: NATOC_RS13050

17. L-Histidinol:NAD+ oxidoreductase, EC 1.1.1.23
   3 H(+) + 2 NADH(2-) + L-histidine zwitterion ⇌ L-histidinol(1+) + H2O + 2 NAD(+)  (intracellular)
   Genes: hisD

18. 3-isopropylmalate dehydratase, EC 4.2.1.33
   (2S)-2-isopropylmalate(2-) ⇌ (2R,3S)-3-isopropylmalate(2-)  (intracellular)
   Genes: leuC or leuD

19. BIOMASS_REACTION
   glycine + L-tyrosine zwitterion + L-aspartate(1-) + L-lysinium(1+) + L-threonine zwitterion + L-isoleucine zwitterion + L-leucine zwitterion + L-valine zwitterion + L-argininium(1+) + L-asparagine zwitterion + glutamate(1-) + L-glutamine zwitterion + L-proline + L-histidine zwitterion + L-alanine zwitterion + L-serine + L-cysteine zwitterion + L-methionine zwitterion + L-phenylalanine + L-tryptophan zwitterion + AMP + GMP(3-) + CMP + UMP(2-) + dAMP + dGMP(2-) + dCMP(2-) + dTMP + glycogen + ATP → ADP + phosphate + biomass  (biomass)